Reactions with no subsystem in Pseudomonas aeruginosa PAO1 (part 3 of 4)
Subsystem of Pseudomonas aeruginosa PAO1 SEED model (binfalse/BiVeS-SBML), a genome-scale metabolic model of Pseudomonas aeruginosa PAO1. It holds 672 reactions and 463 genes.

330. 8-methyl-3-oxo-decanoyl-ACP:NADP+ oxidoreductase (rxn05368), EC 1.1.1.0
   NADPH + H+ + 8-methyl-3-oxo-decanoyl-ACP ⇌ NADP + 8-methyl-3-hydroxy-decanoyl-ACP  (cytosol)
   Genes: (peg.2967) or (peg.4784)

331. 8-methyl-3-hydroxy-decanoyl-ACP hydro-lyase (rxn05369), EC 4.2.1.0
   8-methyl-3-hydroxy-decanoyl-ACP ⇌ H2O + 8-methyl-trans-dec-2-enoyl-ACP  (cytosol)
   Genes: peg.3645

332. 8-methyl-trans-dec-2-enoyl-ACP:NAD+ oxidoreductase (A-specific) (rxn05435), EC 1.3.1.0
   NADH + H+ + 8-methyl-trans-dec-2-enoyl-ACP → NAD + 8-methyl-decanoyl-ACP  (cytosol)
   Genes: peg.1807

333. 8-methyl-decanoyl-ACP:malonyl-[acyl-carrier-protein] C-acyltransferase (decarboxylating) (rxn05371), EC 2.3.1.0
   H+ + Malonyl-acyl-carrierprotein- + 8-methyl-decanoyl-ACP → CO2 + ACP + 10-methyl-3-oxo-dodecanoyl-ACP  (cytosol)
   Genes: peg.2965

334. 10-methyl-3-oxo-dodecanoyl-ACP:NADP+ oxidoreductase (rxn05372), EC 1.1.1.0
   NADPH + H+ + 10-methyl-3-oxo-dodecanoyl-ACP ⇌ NADP + 10-methyl-3-hydroxy-dodecanoyl-ACP  (cytosol)
   Genes: (peg.2967) or (peg.4784)

335. 10-methyl-3-hydroxy-dodecanoyl-ACP hydro-lyase (rxn05373), EC 4.2.1.0
   10-methyl-3-hydroxy-dodecanoyl-ACP ⇌ H2O + 10-methyl-trans-dodec-2-enoyl-ACP  (cytosol)
   Genes: peg.3645

336. 10-methyl-trans-dodec-2-enoyl-ACP:NAD+ oxidoreductase (A-specific) (rxn05436), EC 1.3.1.0
   NADH + H+ + 10-methyl-trans-dodec-2-enoyl-ACP → NAD + 10-methyl-dodecanoyl-ACP  (cytosol)
   Genes: peg.1807

337. 10-methyl-dodecanoyl-ACP:malonyl-[acyl-carrier-protein] C-acyltransferase (decarboxylating) (rxn05375), EC 2.3.1.0
   H+ + Malonyl-acyl-carrierprotein- + 10-methyl-dodecanoyl-ACP → CO2 + ACP + 12-methyl-3-oxo-tetra-decanoyl-ACP  (cytosol)
   Genes: peg.2965

338. 12-methyl-3-oxo-tetra-decanoyl-ACP:NADP+ oxidoreductase (rxn05376), EC 1.1.1.0
   NADPH + H+ + 12-methyl-3-oxo-tetra-decanoyl-ACP ⇌ NADP + 12-methyl-3-hydroxy-tetra-decanoyl-ACP  (cytosol)
   Genes: (peg.2967) or (peg.4784)

339. 12-methyl-3-hydroxy-tetra-decanoyl-ACP hydro-lyase (rxn05377), EC 4.2.1.0
   12-methyl-3-hydroxy-tetra-decanoyl-ACP ⇌ H2O + 12-methyl-trans-tetra-dec-2-enoyl-ACP  (cytosol)
   Genes: peg.3645

340. 12-methyl-trans-tetra-dec-2-enoyl-ACP:NAD+ oxidoreductase (A-specific) (rxn05437), EC 1.3.1.0
   NADH + H+ + 12-methyl-trans-tetra-dec-2-enoyl-ACP → NAD + 12-methyl-tetra-decanoyl-ACP  (cytosol)
   Genes: peg.1807

341. 12-methyl-tetra-decanoyl-ACP:malonyl-[acyl-carrier-protein] C-acyltransferase (decarboxylating) (rxn05379), EC 2.3.1.0
   H+ + Malonyl-acyl-carrierprotein- + 12-methyl-tetra-decanoyl-ACP → CO2 + ACP + 14-methyl-3-oxo-hexa-decanoyl-ACP  (cytosol)
   Genes: peg.2965

342. 14-methyl-3-oxo-hexa-decanoyl-ACP:NADP+ oxidoreductase (rxn05380), EC 1.1.1.0
   NADPH + H+ + 14-methyl-3-oxo-hexa-decanoyl-ACP ⇌ NADP + 14-methyl-3-hydroxy-hexa-decanoyl-ACP  (cytosol)
   Genes: (peg.2967) or (peg.4784)

343. 14-methyl-3-hydroxy-hexa-decanoyl-ACP hydro-lyase (rxn05381), EC 4.2.1.0
   14-methyl-3-hydroxy-hexa-decanoyl-ACP ⇌ H2O + 14-methyl-trans-hexa-dec-2-enoyl-ACP  (cytosol)
   Genes: peg.3645

344. 14-methyl-trans-hexa-dec-2-enoyl-ACP:NAD+ oxidoreductase (A-specific) (rxn05438), EC 1.3.1.0
   NADH + H+ + 14-methyl-trans-hexa-dec-2-enoyl-ACP → NAD + 14-methyl-hexa-decanoyl-ACP  (cytosol)
   Genes: peg.1807

345. palmitoyl-1-acylglycerol-3-phosphate O-acyltransferase (rxn10211), EC 2.3.1.51
   Palmitoyl-CoA + 1-hexadecanoyl-sn-glycerol 3-phosphate → CoA + 1,2-dihexadecanoyl-sn-glycerol 3-phosphate  (cytosol)
   Genes: (peg.2537) or (peg.5)

346. diacylglycerol kinase (n-C16:0) (rxn08297), EC 2.7.1.107
   ATP + 1,2-Diacyl-sn-glycerol dihexadecanoyl ⇌ ADP + 1,2-dihexadecanoyl-sn-glycerol 3-phosphate  (cytosol)
   Genes: peg.3603

347. CDP-diacylglycerol synthetase (n-C16:0) (rxn08309), EC 2.7.7.41
   CTP + 1,2-dihexadecanoyl-sn-glycerol 3-phosphate ⇌ PPi + CDP-1,2-dihexadecanoylglycerol  (cytosol)
   Genes: (peg.2536) or (peg.3651)

348. Phosphatidylserine syntase (n-C16:0) (rxn09208), EC 2.7.8.8
   DL-Serine_C3H7NO3 + CDP-1,2-dihexadecanoylglycerol → CMP + H+ + phosphatidylserine dihexadecanoyl  (cytosol)
   Genes: peg.4691

349. Phosphatidylserine decarboxylase (n-C16:0) (rxn09200), EC 4.1.1.65
   2 H+ + phosphatidylserine dihexadecanoyl ⇌ CO2 + phosphatidylethanolamine dihexadecanoyl  (cytosol)
   Genes: peg.4954

350. 1-hexadecanoyl-sn-glycerol 3-phosphate O-acyltransferase (n-C16:0) (rxn08086), EC 2.3.1.51
   Palmitoyl-ACP + 1-hexadecanoyl-sn-glycerol 3-phosphate → ACP + 1,2-dihexadecanoyl-sn-glycerol 3-phosphate  (cytosol)
   Genes: (peg.2537) or (peg.5)

351. 1-tetradecanoyl-sn-glycerol 3-phosphate O-acyltransferase (n-C14:0) (rxn08084), EC 2.3.1.51
   Myristoyl-ACP + 1-tetradecanoyl-sn-glycerol 3-phosphate → ACP + 1,2-ditetradecanoyl-sn-glycerol 3-phosphate  (cytosol)
   Genes: (peg.2537) or (peg.5)

352. 5-methyl-3-oxo-hexanoyl-ACP:NADP+ oxidoreductase (rxn05385), EC 1.1.1.0
   NADPH + H+ + 5-methyl-3-oxo-hexanoyl-ACP ⇌ NADP + 5-methyl-3-hydroxy-hexanoyl-ACP  (cytosol)
   Genes: (peg.2967) or (peg.4784)

353. 5-methyl-3-hydroxy-hexanoyl-ACP hydro-lyase (rxn05386), EC 4.2.1.0
   5-methyl-3-hydroxy-hexanoyl-ACP ⇌ H2O + 5-methyl-trans-hex-2-enoyl-ACP  (cytosol)
   Genes: peg.3645

354. 5-methyl-trans-hex-2-enoyl-ACP:NAD+ oxidoreductase (A-specific) (rxn05439), EC 1.3.1.0
   NADH + H+ + 5-methyl-trans-hex-2-enoyl-ACP → NAD + 5-methyl-hexanoyl-ACP  (cytosol)
   Genes: peg.1807

355. 5-methyl-hexanoyl-ACP:malonyl-[acyl-carrier-protein] C-acyltransferase (decarboxylating) (rxn05388), EC 2.3.1.0
   H+ + Malonyl-acyl-carrierprotein- + 5-methyl-hexanoyl-ACP → CO2 + ACP + 7-methyl-3-oxo-octanoyl-ACP  (cytosol)
   Genes: peg.2965

356. 7-methyl-3-oxo-octanoyl-ACP:NADP+ oxidoreductase (rxn05389), EC 1.1.1.0
   NADPH + H+ + 7-methyl-3-oxo-octanoyl-ACP ⇌ NADP + 7-methyl-3-hydroxy-octanoyl-ACP  (cytosol)
   Genes: (peg.2967) or (peg.4784)

357. 7-methyl-3-hydroxy-octanoyl-ACP hydro-lyase (rxn05390), EC 4.2.1.0
   7-methyl-3-hydroxy-octanoyl-ACP ⇌ H2O + 7-methyl-trans-oct-2-enoyl-ACP  (cytosol)
   Genes: peg.3645

358. 7-methyl-trans-oct-2-enoyl-ACP:NAD+ oxidoreductase (A-specific) (rxn05440), EC 1.3.1.0
   NADH + H+ + 7-methyl-trans-oct-2-enoyl-ACP → NAD + 7-methyl-octanoyl-ACP  (cytosol)
   Genes: peg.1807

359. 7-methyl-octanoyl-ACP:malonyl-[acyl-carrier-protein] C-acyltransferase (decarboxylating) (rxn05392), EC 2.3.1.0
   H+ + Malonyl-acyl-carrierprotein- + 7-methyl-octanoyl-ACP → CO2 + ACP + 9-methyl-3-oxo-decanoyl-ACP  (cytosol)
   Genes: peg.2965

360. 9-methyl-3-oxo-decanoyl-ACP:NADP+ oxidoreductase (rxn05393), EC 1.1.1.0
   NADPH + H+ + 9-methyl-3-oxo-decanoyl-ACP ⇌ NADP + 9-methyl-3-hydroxy-decanoyl-ACP  (cytosol)
   Genes: (peg.2967) or (peg.4784)

361. 9-methyl-3-hydroxy-decanoyl-ACP hydro-lyase (rxn05394), EC 4.2.1.0
   9-methyl-3-hydroxy-decanoyl-ACP ⇌ H2O + 9-methyl-trans-dec-2-enoyl-ACP  (cytosol)
   Genes: peg.3645

362. 9-methyl-trans-dec-2-enoyl-ACP:NAD+ oxidoreductase (A-specific) (rxn05441), EC 1.3.1.0
   NADH + H+ + 9-methyl-trans-dec-2-enoyl-ACP → NAD + 9-methyl-decanoyl-ACP  (cytosol)
   Genes: peg.1807

363. 9-methyl-decanoyl-ACP:malonyl-[acyl-carrier-protein] C-acyltransferase (decarboxylating) (rxn05396), EC 2.3.1.0
   H+ + Malonyl-acyl-carrierprotein- + 9-methyl-decanoyl-ACP → CO2 + ACP + 11-methyl-3-oxo-dodecanoyl-ACP  (cytosol)
   Genes: peg.2965

364. 11-methyl-3-oxo-dodecanoyl-ACP:NADP+ oxidoreductase (rxn05397), EC 1.1.1.0
   NADPH + H+ + 11-methyl-3-oxo-dodecanoyl-ACP ⇌ NADP + 11-methyl-3-hydroxy-dodecanoyl-ACP  (cytosol)
   Genes: (peg.2967) or (peg.4784)

365. 11-methyl-3-hydroxy-dodecanoyl-ACP hydro-lyase (rxn05398), EC 4.2.1.0
   11-methyl-3-hydroxy-dodecanoyl-ACP ⇌ H2O + 11-methyl-trans-dodec-2-enoyl-ACP  (cytosol)
   Genes: peg.3645

366. 11-methyl-trans-dodec-2-enoyl-ACP:NAD+ oxidoreductase (A-specific) (rxn05442), EC 1.3.1.0
   NADH + H+ + 11-methyl-trans-dodec-2-enoyl-ACP → NAD + 11-methyl-dodecanoyl-ACP  (cytosol)
   Genes: peg.1807

367. 11-methyl-dodecanoyl-ACP:malonyl-[acyl-carrier-protein] C-acyltransferase (decarboxylating) (rxn05400), EC 2.3.1.0
   H+ + Malonyl-acyl-carrierprotein- + 11-methyl-dodecanoyl-ACP → CO2 + ACP + 13-methyl-3-oxo-tetra-decanoyl-ACP  (cytosol)
   Genes: peg.2965

368. 13-methyl-3-oxo-tetra-decanoyl-ACP:NADP+ oxidoreductase (rxn05401), EC 1.1.1.0
   NADPH + H+ + 13-methyl-3-oxo-tetra-decanoyl-ACP ⇌ NADP + 13-methyl-3-hydroxy-tetra-decanoyl-ACP  (cytosol)
   Genes: (peg.2967) or (peg.4784)

369. 13-methyl-3-hydroxy-tetra-decanoyl-ACP hydro-lyase (rxn05402), EC 4.2.1.0
   13-methyl-3-hydroxy-tetra-decanoyl-ACP ⇌ H2O + 13-methyl-trans-tetra-dec-2-enoyl-ACP  (cytosol)
   Genes: peg.3645

370. 13-methyl-trans-tetra-dec-2-enoyl-ACP:NAD+ oxidoreductase (A-specific) (rxn05443), EC 1.3.1.0
   NADH + H+ + 13-methyl-trans-tetra-dec-2-enoyl-ACP → NAD + 13-methyl-tetra-decanoyl-ACP  (cytosol)
   Genes: peg.1807

371. 13-methyl-tetra-decanoyl-ACP:malonyl-[acyl-carrier-protein] C-acyltransferase (decarboxylating) (rxn05404), EC 2.3.1.0
   H+ + Malonyl-acyl-carrierprotein- + 13-methyl-tetra-decanoyl-ACP → CO2 + ACP + 15-methyl-3-oxo-hexa-decanoyl-ACP  (cytosol)
   Genes: peg.2965

372. 15-methyl-3-oxo-hexa-decanoyl-ACP:NADP+ oxidoreductase (rxn05405), EC 1.1.1.0
   NADPH + H+ + 15-methyl-3-oxo-hexa-decanoyl-ACP ⇌ NADP + 15-methyl-3-hydroxy-hexa-decanoyl-ACP  (cytosol)
   Genes: (peg.2967) or (peg.4784)

373. 15-methyl-3-hydroxy-hexa-decanoyl-ACP hydro-lyase (rxn05406), EC 4.2.1.0
   15-methyl-3-hydroxy-hexa-decanoyl-ACP ⇌ H2O + 15-methyl-trans-hexa-dec-2-enoyl-ACP  (cytosol)
   Genes: peg.3645

374. 15-methyl-trans-hexa-dec-2-enoyl-ACP:NAD+ oxidoreductase (A-specific) (rxn05444), EC 1.3.1.0
   NADH + H+ + 15-methyl-trans-hexa-dec-2-enoyl-ACP → NAD + 15-methyl-hexa-decanoyl-ACP  (cytosol)
   Genes: peg.1807

375. 4-methyl-3-oxo-pentanoyl-ACP:NADP+ oxidoreductase (rxn05410), EC 1.1.1.0
   NADPH + H+ + 4-methyl-3-oxo-pentanoyl-ACP ⇌ NADP + 4-methyl-3-hydroxy-pentanoyl-ACP  (cytosol)
   Genes: (peg.2967) or (peg.4784)

376. 4-methyl-3-hydroxy-pentanoyl-ACP hydro-lyase (rxn05411), EC 4.2.1.0
   4-methyl-3-hydroxy-pentanoyl-ACP ⇌ H2O + 4-methyl-trans-pent-2-enoyl-ACP  (cytosol)
   Genes: peg.3645

377. 4-methyl-trans-pent-2-enoyl-ACP:NAD+ oxidoreductase (A-specific) (rxn05445), EC 1.3.1.0
   NADH + H+ + 4-methyl-trans-pent-2-enoyl-ACP → NAD + 4-methyl-pentanoyl-ACP  (cytosol)
   Genes: peg.1807

378. 4-methyl-pentanoyl-ACP:malonyl-[acyl-carrier-protein] C-acyltransferase (decarboxylating) (rxn05413), EC 2.3.1.0
   H+ + Malonyl-acyl-carrierprotein- + 4-methyl-pentanoyl-ACP → CO2 + ACP + 6-methyl-3-oxo-heptanoyl-ACP  (cytosol)
   Genes: peg.2965

379. 6-methyl-3-oxo-heptanoyl-ACP:NADP+ oxidoreductase (rxn05414), EC 1.1.1.0
   NADPH + H+ + 6-methyl-3-oxo-heptanoyl-ACP ⇌ NADP + 6-methyl-3-hydroxy-heptanoyl-ACP  (cytosol)
   Genes: (peg.2967) or (peg.4784)

380. 6-methyl-3-hydroxy-heptanoyl-ACP hydro-lyase (rxn05415), EC 4.2.1.0
   6-methyl-3-hydroxy-heptanoyl-ACP ⇌ H2O + 6-methyl-trans-hept-2-enoyl-ACP  (cytosol)
   Genes: peg.3645

381. 6-methyl-trans-hept-2-enoyl-ACP:NAD+ oxidoreductase (A-specific) (rxn05446), EC 1.3.1.0
   NADH + H+ + 6-methyl-trans-hept-2-enoyl-ACP → NAD + 6-methyl-heptanoyl-ACP  (cytosol)
   Genes: peg.1807

382. 6-methyl-heptanoyl-ACP:malonyl-[acyl-carrier-protein] C-acyltransferase (decarboxylating) (rxn05417), EC 2.3.1.0
   H+ + Malonyl-acyl-carrierprotein- + 6-methyl-heptanoyl-ACP → CO2 + ACP + 8-methyl-3-oxo-nonanoyl-ACP  (cytosol)
   Genes: peg.2965

383. 8-methyl-3-oxo-nonanoyl-ACP:NADP+ oxidoreductase (rxn05418), EC 1.1.1.0
   NADPH + H+ + 8-methyl-3-oxo-nonanoyl-ACP ⇌ NADP + 8-methyl-3-hydroxy-nonanoyl-ACP  (cytosol)
   Genes: (peg.2967) or (peg.4784)

384. 8-methyl-3-hydroxy-nonanoyl-ACP hydro-lyase (rxn05419), EC 4.2.1.0
   8-methyl-3-hydroxy-nonanoyl-ACP ⇌ H2O + 8-methyl-trans-non-2-enoyl-ACP  (cytosol)
   Genes: peg.3645

385. 8-methyl-trans-non-2-enoyl-ACP:NAD+ oxidoreductase (A-specific) (rxn05447), EC 1.3.1.0
   NADH + H+ + 8-methyl-trans-non-2-enoyl-ACP → NAD + 8-methyl-nonanoyl-ACP  (cytosol)
   Genes: peg.1807

386. 8-methyl-nonanoyl-ACP:malonyl-[acyl-carrier-protein] C-acyltransferase (decarboxylating) (rxn05421), EC 2.3.1.0
   H+ + Malonyl-acyl-carrierprotein- + 8-methyl-nonanoyl-ACP → CO2 + ACP + 10-methyl-3-oxo-undecanoyl-ACP  (cytosol)
   Genes: peg.2965

387. 10-methyl-3-oxo-undecanoyl-ACP:NADP+ oxidoreductase (rxn05422), EC 1.1.1.0
   NADPH + H+ + 10-methyl-3-oxo-undecanoyl-ACP ⇌ NADP + 10-methyl-3-hydroxy-undecanoyl-ACP  (cytosol)
   Genes: (peg.2967) or (peg.4784)

388. 10-methyl-3-hydroxy-undecanoyl-ACP hydro-lyase (rxn05423), EC 4.2.1.0
   10-methyl-3-hydroxy-undecanoyl-ACP ⇌ H2O + 10-methyl-trans-undec-2-enoyl-ACP  (cytosol)
   Genes: peg.3645

389. 10-methyl-trans-undec-2-enoyl-ACP:NAD+ oxidoreductase (A-specific) (rxn05448), EC 1.3.1.0
   NADH + H+ + 10-methyl-trans-undec-2-enoyl-ACP → NAD + 10-methyl-undecanoyl-ACP  (cytosol)
   Genes: peg.1807

390. 10-methyl-undecanoyl-ACP:malonyl-[acyl-carrier-protein] C-acyltransferase (decarboxylating) (rxn05425), EC 2.3.1.0
   H+ + Malonyl-acyl-carrierprotein- + 10-methyl-undecanoyl-ACP → CO2 + ACP + 12-methyl-3-oxo-tridecanoyl-ACP  (cytosol)
   Genes: peg.2965

391. 12-methyl-3-oxo-tridecanoyl-ACP:NADP+ oxidoreductase (rxn05426), EC 1.1.1.0
   NADPH + H+ + 12-methyl-3-oxo-tridecanoyl-ACP ⇌ NADP + 12-methyl-3-hydroxy-tridecanoyl-ACP  (cytosol)
   Genes: (peg.2967) or (peg.4784)

392. 12-methyl-3-hydroxy-tridecanoyl-ACP hydro-lyase (rxn05427), EC 4.2.1.0
   12-methyl-3-hydroxy-tridecanoyl-ACP ⇌ H2O + 12-methyl-trans-tridec-2-enoyl-ACP  (cytosol)
   Genes: peg.3645

393. 12-methyl-trans-tridec-2-enoyl-ACP:NAD+ oxidoreductase (A-specific) (rxn05449), EC 1.3.1.0
   NADH + H+ + 12-methyl-trans-tridec-2-enoyl-ACP → NAD + 12-methyl-tridecanoyl-ACP  (cytosol)
   Genes: peg.1807

394. 12-methyl-tridecanoyl-ACP:malonyl-[acyl-carrier-protein] C-acyltransferase (decarboxylating) (rxn05429), EC 2.3.1.0
   H+ + Malonyl-acyl-carrierprotein- + 12-methyl-tridecanoyl-ACP → CO2 + ACP + 14-methyl-3-oxo-pentadecanoyl-ACP  (cytosol)
   Genes: peg.2965

395. 14-methyl-3-oxo-pentadecanoyl-ACP:NADP+ oxidoreductase (rxn05430), EC 1.1.1.0
   NADPH + H+ + 14-methyl-3-oxo-pentadecanoyl-ACP ⇌ NADP + 14-methyl-3-hydroxy-pentadecanoyl-ACP  (cytosol)
   Genes: (peg.2967) or (peg.4784)

396. 14-methyl-3-hydroxy-pentadecanoyl-ACP hydro-lyase (rxn05431), EC 4.2.1.0
   14-methyl-3-hydroxy-pentadecanoyl-ACP ⇌ H2O + 14-methyl-trans-pentadec-2-enoyl-ACP  (cytosol)
   Genes: peg.3645

397. 14-methyl-trans-pentadec-2-enoyl-ACP:NAD+ oxidoreductase (A-specific) (rxn05450), EC 1.3.1.0
   NADH + H+ + 14-methyl-trans-pentadec-2-enoyl-ACP → NAD + 14-methyl-pentadecanoyl-ACP  (cytosol)
   Genes: peg.1807

398. Indole-3-acetamide amidohydrolase (rxn02222), EC 3.5.1.4
   H2O + Indole-3-acetamide → NH3 + Indoleacetate  (cytosol)
   Genes: (peg.3366) or (peg.3598)

399. FACOAL170(ISO) (rxn05252), EC 6.2.1.3
   ATP + CoA + H+ + fa11 → PPi + AMP + fa11coa  (cytosol)
   Genes: (peg.1618) or (peg.2557) or (peg.3299 and peg.3300) or (peg.3859)

400. Ammonia transport via diffusion (rxn05466)
   NH3 [extracellular space] ⇌ NH3 [cytosol]
   Genes: peg.5284

401. Heme O synthase (rxn08707), EC 2.5.1.-
   H2O + Heme + Farnesyldiphosphate ⇌ PPi + hemeO  (cytosol)
   Genes: (peg.113) or (peg.1322)

402. Dipeptide transport via ABC system (met-ala) (rxn05536), EC 3.A.1.5.-
   H2O [cytosol] + ATP [cytosol] + met-L-ala-L [extracellular space] → ADP [cytosol] + Phosphate [cytosol] + H+ [cytosol] + met-L-ala-L [cytosol]
   Genes: (peg.1810) or (peg.4496 and peg.4497) or (peg.4500 and peg.4502 and peg.4503 and peg.4504 and peg.4505 and peg.4506) or (peg.5314)

403. 4-hydroxyphenylacetate,NADH:oxygen oxidoreductase (3-hydroxylating) (rxn01945), EC 1.14.13.3
   NADH + O2 + H+ + 4-Hydroxyphenylacetate → H2O + NAD + Homoprotocatechuate  (cytosol)
   Genes: peg.4090

404. L-Valine-ABC transport (rxn05168), EC 3.6.3.22
   H2O [cytosol] + ATP [cytosol] + L-Valine [extracellular space] → ADP [cytosol] + Phosphate [cytosol] + H+ [cytosol] + L-Valine [cytosol]
   Genes: peg.4906 and peg.4907 and peg.4908 and peg.4909 and peg.4910

405. L-valine transport in via proton symport (rxn05669)
   H+ [extracellular space] + L-Valine [extracellular space] ⇌ H+ [cytosol] + L-Valine [cytosol]
   Genes: (peg.1591) or (peg.1971)

406. Sarcosine:oxygen oxidoreductase (demethylating) (rxn00433), EC 1.5.3.1
   H2O + O2 + Sarcosine → H2O2 + Glycine + Formaldehyde  (cytosol)
   Genes: (peg.1489) or (peg.5413 and peg.5415 and peg.5416)

407. Dipeptide transport via ABC system (ala-leu) (rxn05544), EC 3.6.3.23, 3.A.1.5.-
   H2O [cytosol] + ATP [cytosol] + Ala-Leu [extracellular space] → ADP [cytosol] + Phosphate [cytosol] + H+ [cytosol] + Ala-Leu [cytosol]
   Genes: (peg.1810) or (peg.4496 and peg.4497) or (peg.4500 and peg.4502 and peg.4503 and peg.4504 and peg.4505 and peg.4506) or (peg.5314)

408. Deoxyribose transport via ABC system (rxn05549), EC 3.6.3.17
   H2O [cytosol] + ATP [cytosol] + Thyminose [extracellular space] → ADP [cytosol] + Phosphate [cytosol] + H+ [cytosol] + Thyminose [cytosol]
   Genes: peg.1946 and peg.1947 and peg.1948

409. Betaine-ABC transport (rxn05181), EC 3.A.1.12.-
   H2O [cytosol] + ATP [cytosol] + BET [extracellular space] → ADP [cytosol] + Phosphate [cytosol] + H+ [cytosol] + BET [cytosol]
   Genes: (peg.30) or (peg.5373 and peg.5374 and peg.5375)

410. magnesium transport in/out via permease (no H+) (rxn05616), EC 1.A.35.-.-
   Mg [extracellular space] → Mg [cytosol]
   Genes: peg.5265

411. 2,3-Dihydroxy-3-methylbutanoate:NADP+ oxidoreductase (isomerizing) (rxn02186), EC 1.1.1.86
   NADPH + H+ + ALCTT ⇌ NADP + 2,3-Dihydroxy-isovalerate  (cytosol)
   Genes: peg.4692

412. Gly-Cys ABC transporters (rxn12848), EC 3.A.1.5.-
   H2O [cytosol] + ATP [cytosol] + Gly-Cys [extracellular space] → ADP [cytosol] + Phosphate [cytosol] + Gly-Cys [cytosol]
   Genes: (peg.1810) or (peg.4496 and peg.4497) or (peg.4500 and peg.4502 and peg.4503 and peg.4504 and peg.4505 and peg.4506) or (peg.5314)

413. NAD(P) transhydrogenase (rxn10125), EC 1.6.1.1
   NADH [cytosol] + NADP [cytosol] + 2 H+ [extracellular space] ⇌ NAD [cytosol] + NADPH [cytosol] + 2 H+ [cytosol]
   Genes: (peg.195 and peg.196 and peg.197) or (peg.2991)

414. L-methionine R-oxide transport via ABC system (rxn05614)
   H2O [cytosol] + ATP [cytosol] + L-methionine R-oxide [extracellular space] → ADP [cytosol] + Phosphate [cytosol] + H+ [cytosol] + L-methionine R-oxide [cytosol]
   Genes: (peg.3930) or (peg.5500 and peg.5501 and peg.5502)

415. choline transport via proton symport (rxn09692)
   H+ [extracellular space] + Choline [extracellular space] → H+ [cytosol] + Choline [cytosol]
   Genes: (peg.3932) or (peg.5288) or (peg.5372)

416. choline dehydrogenase (rxn10770), EC 1.1.1.1
   NAD + Choline ⇌ NADH + H+ + Betaine aldehyde  (cytosol)
   Genes: (peg.4099) or (peg.5369)

417. L-Leucine-ABC transport (rxn05161), EC 3.6.3.22
   H2O [cytosol] + ATP [cytosol] + L-Leucine [extracellular space] → ADP [cytosol] + Phosphate [cytosol] + H+ [cytosol] + L-Leucine [cytosol]
   Genes: peg.4906 and peg.4907 and peg.4908 and peg.4909 and peg.4910

418. ATP:lipoate adenylyltransferase (rxn07584), EC 2.7.7.63
   ATP + H+ + Lipoate ⇌ PPi + Lipoyl-AMP  (cytosol)
   Genes: peg.4286

419. Hypoxanthine ion-coupled transport (rxn05201)
   H+ [extracellular space] + HYXN [extracellular space] ⇌ H+ [cytosol] + HYXN [cytosol]
   Genes: (peg.1520) or (peg.4717)

420. Xanthine:NAD+ oxidoreductase (rxn01297), EC 1.17.1.4
   H2O + NAD + HYXN ⇌ NADH + H+ + XAN  (cytosol)
   Genes: (peg.1524 and peg.1525) or (peg.1931 and peg.1932 and peg.1933)

421. Xanthine ion-coupled transport (rxn05202), EC 2.A.40.-.-
   H+ [extracellular space] + XAN [extracellular space] ⇌ H+ [cytosol] + XAN [cytosol]
   Genes: peg.166

422. xanthine:NAD+ oxidoreductase (rxn01522), EC 1.17.1.4
   H2O + NAD + XAN ⇌ NADH + H+ + Urate  (cytosol)
   Genes: (peg.1524 and peg.1525) or (peg.1931 and peg.1932 and peg.1933)

423. NCAIR synthetase and NCAIR mutase (rxn05229)
   ATP + H2CO3 + AIR → ADP + Phosphate + H+ + 5'-Phosphoribosyl-4-carboxy-5-aminoimidazole  (cytosol)
   Genes: peg.5422 and peg.5423

424. ATP synthase (four protons for one ATP) (rxn10042), EC 3.6.3.14
   ADP [cytosol] + Phosphate [cytosol] + 4 H+ [extracellular space] ⇌ H2O [cytosol] + ATP [cytosol] + 3 H+ [cytosol]
   Genes: peg.5550 and peg.5551 and peg.5552 and peg.5553 and peg.5554 and peg.5555 and peg.5556 and peg.5557 and peg.5558

425. NG,NG-Dimethyl-L-arginine dimethylamidohydrolase (rxn01819), EC 3.5.3.18
   H2O + NG,NG-Dimethyl-L-arginine → Citrulline + (CH3)2NH  (cytosol)
   Genes: peg.1196

426. Vitamin ABC transport (rxn05187)
   H2O [cytosol] + ATP [cytosol] + Vitamin B12 [extracellular space] → ADP [cytosol] + Phosphate [cytosol] + H+ [cytosol] + Vitamin B12 [cytosol]
   Genes: peg.2912 and peg.4044

427. ATP:D-tagatose-6-phosphate 1-phosphotransferase (rxn02314), EC 2.7.1.11
   ATP + D-Tagatose 6-phosphate ⇌ ADP + D-Tagatose 1,6-biphosphate  (cytosol)
   Genes: peg.3561

428. Imidazole acetaldehyde:NAD+ oxidoreductase (rxn02853), EC 1.2.1.3
   H2O + NAD + Imidazole acetaldehyde ⇌ NADH + 2 H+ + 4-Imidazoleacetate  (cytosol)
   Genes: (peg.1984) or (peg.220) or (peg.367) or (peg.4021) or (peg.4188) or (peg.5309)

429. SERt2 (rxn05307), EC 2.A.42.-.-
   DL-Serine_C3H7NO3 [extracellular space] + H+ [extracellular space] ⇌ DL-Serine_C3H7NO3 [cytosol] + H+ [cytosol]
   Genes: peg.790

430. nitric oxide, NADPH2:oxygen oxidoreductase (rxn03991), EC 1.14.12.17
   NADPH + 2 O2 + 2 NO ⇌ NADP + H+ + 2 Nitrate  (cytosol)
   Genes: peg.2664

431. nitric oxide, NAD(P)H2:oxygen oxidoreductase (rxn03990), EC 1.14.12.17
   NADH + 2 O2 + 2 NO ⇌ NAD + H+ + 2 Nitrate  (cytosol)
   Genes: peg.2664

432. nitrate transport in via proton symport (rxn05627)
   H+ [extracellular space] + Nitrate [extracellular space] ⇌ H+ [cytosol] + Nitrate [cytosol]
   Genes: (peg.1784) or (peg.3875 and peg.3876)

433. Potassium ABC transporter (rxn10168), EC 3.6.3.10, 3.6.3.12, 7.2.2.d
   H2O [cytosol] + ATP [cytosol] + K+ [extracellular space] → ADP [cytosol] + Phosphate [cytosol] + H+ [cytosol] + K+ [cytosol]
   Genes: peg.1634 and peg.1635 and peg.1636

434. Malate transport via proton symport (2 H) (rxn10153)
   2 H+ [extracellular space] + 2-Hydroxybutanedioic acid [extracellular space] ⇌ 2 H+ [cytosol] + 2-Hydroxybutanedioic acid [cytosol]
   Genes: peg.1184

435. methanesulfonate transport via ABC system (rxn05621)
   H2O [cytosol] + ATP [cytosol] + methanesulfonate [extracellular space] → ADP [cytosol] + Phosphate [cytosol] + H+ [cytosol] + methanesulfonate [cytosol]
   Genes: (peg.2599) or (peg.3442 and peg.3443 and peg.3445 and peg.3447 and peg.3448 and peg.3449)

436. FMNH2-dependent monooxygenase (methanesulfonate) (rxn08468), EC 1.14.14.34
   O2 + FMNH2 + methanesulfonate → H2O + FMN + Formaldehyde + Sulfite  (cytosol)
   Genes: (peg.2598 and peg.2600) or (peg.3444)

437. FMNH2:NADP+ oxidoreductase (rxn03975), EC 1.5.1.29
   NADPH + FMN + H+ → NADP + FMNH2  (cytosol)
   Genes: (peg.2357) or (peg.3446)

438. FMNH2-dependent monooxygenase (sulfoacetate) (rxn08471)
   O2 + FMNH2 + Sulfoacetate → H2O + Glyoxalate + FMN + Sulfite  (cytosol)
   Genes: (peg.2598 and peg.2600) or (peg.3444)

439. FMNH2:NAD+ oxidoreductase (rxn03974), EC 1.5.1.29
   NADH + FMN + H+ → NAD + FMNH2  (cytosol)
   Genes: (peg.2357) or (peg.3446)

440. FMN-dependent monooxygenase (hexanesulfonate) (rxn10067)
   O2 + FMNH2 + hexanesulfonate → H2O + FMN + Sulfite + hexanal  (cytosol)
   Genes: (peg.2598 and peg.2600) or (peg.3444)

441. FMN-dependent monooxygenase (taurine) (rxn05737), EC 1.14.14.5
   O2 + Taurine + FMNH2 → H2O + FMN + Sulfite + Aminoacetaldehyde  (cytosol)
   Genes: (peg.2598 and peg.2600) or (peg.3444)

442. FMNH2-dependent monooxygenase (rxn08467), EC 1.14.14.5
   O2 + FMNH2 + Isethionate → H2O + FMN + Sulfite + Glycolaldehyde  (cytosol)
   Genes: (peg.2598 and peg.2600) or (peg.3444)

443. glycolaldehyde:NAD+ oxidoreductase (rxn00979), EC 1.2.1.21
   H2O + NAD + Glycolaldehyde ⇌ NADH + 2 H+ + Glycolate  (cytosol)
   Genes: GAPFILLING

444. (S)-2-Hydroxy-acid:oxygen 2-oxidoreductase (rxn00333), EC 1.1.3.15
   O2 + Glycolate → H2O2 + Glyoxalate  (cytosol)
   Genes: peg.5352

445. FMNH2-dependent monooxygenase (ethanesulfonate) (rxn08469)
   O2 + FMNH2 + ethanesulfonate → H2O + FMN + Acetaldehyde + Sulfite  (cytosol)
   Genes: (peg.2598 and peg.2600) or (peg.3444)

446. FMNH2-dependent monooxygenase (butanesulfonate) (rxn08470), EC 1.14.14.5
   O2 + FMNH2 + butanesulfonate → H2O + FMN + Sulfite + Butanal  (cytosol)
   Genes: (peg.2598 and peg.2600) or (peg.3444)

447. Orthophosphate-ABC transport (rxn05145), EC 3.6.3.27, 3.A.1.7.-, 7.3.2.1
   H2O [cytosol] + ATP [cytosol] + Phosphate [extracellular space] ⇌ ADP [cytosol] + 2 Phosphate [cytosol] + H+ [cytosol]
   Genes: peg.5363 and peg.5365 and peg.5366 and peg.5364

448. D-Glucuronolactone:NAD+ oxidoreductase (rxn02122), EC 1.2.1.3
   2 H2O + NAD + Glucurone ⇌ NADH + 3 H+ + D-Glucarate  (cytosol)
   Genes: peg.2217

449. 3-Oxooctodecanoyl-ACP:malonyl-[acyl-carrier-protein] C-acyltransferase (decarboxylating) (rxn05460), EC 2.3.1.0
   H+ + hexadecanoyl-acp + Malonyl-acyl-carrierprotein- → CO2 + ACP + 3-Oxooctodecanoyl-ACP  (cytosol)
   Genes: peg.2965

450. 3-Hydroxyoctodecanoyl-ACP:NADP+ oxidoreductase (rxn05461), EC 1.1.1.0
   NADPH + H+ + 3-Oxooctodecanoyl-ACP ⇌ NADP + 3-Hydroxyoctodecanoyl-ACP  (cytosol)
   Genes: (peg.2967) or (peg.4784)

451. trans-Octodec-2-enoyl-ACP hydro-lyase (rxn05462), EC 4.2.1.0
   3-Hydroxyoctodecanoyl-ACP ⇌ H2O + trans-Octodec-2-enoyl-ACP  (cytosol)
   Genes: peg.3645

452. trans-Octodec-2-enoyl-ACP:NAD+ oxidoreductase (A-specific) (rxn05464), EC 1.3.1.0
   NADH + H+ + trans-Octodec-2-enoyl-ACP → NAD + Octodecanoyl-ACP  (cytosol)
   Genes: peg.1807

453. iron (II) transport via ABC system (rxn05555)
   H2O [cytosol] + ATP [cytosol] + Fe2+ [extracellular space] → ADP [cytosol] + Phosphate [cytosol] + H+ [cytosol] + Fe2+ [cytosol]
   Genes: peg.4358

454. Fe(II):oxygen oxidoreductase (rxn00056), EC 1.16.3.1
   O2 + 4 H+ + 4 Fe2+ ⇌ 2 H2O + 4 fe3  (cytosol)
   Genes: peg.963

455. (S)-3-Hydroxytetradecanoyl-CoA hydro-lyase (rxn03241), EC 4.2.1.17
   (S)-3-Hydroxytetradecanoyl-CoA ⇌ H2O + (2E)-Tetradecenoyl-CoA  (cytosol)
   Genes: (peg.1241) or (peg.2767) or (peg.2841) or (peg.3014) or (peg.3426) or (peg.4330) or (peg.4977) or (peg.5185)

456. acyl-CoA dehydrogenase (tetradecanoyl-CoA) (rxn10014), EC 1.3.99.3
   NADH + H+ + (2E)-Tetradecenoyl-CoA → NAD + Myristoyl-CoA  (cytosol)
   Genes: (peg.1632) or (peg.2815) or (peg.4435) or (peg.4976)

457. Gly-Try ABC transporters (rxn12851), EC 3.A.1.5.-
   H2O [cytosol] + ATP [cytosol] + Gly-Tyr [extracellular space] → ADP [cytosol] + Phosphate [cytosol] + Gly-Tyr [cytosol]
   Genes: (peg.1810) or (peg.4496 and peg.4497) or (peg.4500 and peg.4502 and peg.4503 and peg.4504 and peg.4505 and peg.4506) or (peg.5314)

458. Sulfate-ABC transport (rxn05153), EC 3.6.3.25
   H2O [cytosol] + ATP [cytosol] + Sulfate [extracellular space] → ADP [cytosol] + Phosphate [cytosol] + Sulfate [cytosol] + H+ [cytosol]
   Genes: peg.281 and peg.282 and peg.283 and peg.284

459. sulfate transport in via proton symport (rxn05651), EC 2.A.53.-.-
   Sulfate [extracellular space] + H+ [extracellular space] ⇌ Sulfate [cytosol] + H+ [cytosol]
   Genes: (peg.2563) or (peg.29)

460. Sulfate adenyltransferase (rxn09240), EC 2.7.7.4
   H2O + ATP + GTP + Sulfate ⇌ Phosphate + PPi + GDP + APS  (cytosol)
   Genes: peg.4442 and peg.4443

461. Nicotinate D-ribonucleoside:orthophosphate ribosyltransferase (rxn01647), EC 2.4.2.1
   Phosphate + Nicotinate D-ribonucleoside ⇌ Niacin + Ribose 1-phosphate  (cytosol)
   Genes: peg.313

462. N-Ribosylnicotinamide:orthophosphate ribosyltransferase (rxn01646), EC 2.4.2.1
   Phosphate + N-Ribosylnicotinamide ⇌ Nicotinamide + Ribose 1-phosphate  (cytosol)
   Genes: peg.313

463. NADH dehydrogenase (ubiquinone-8 & 3.5 protons) (rxn10122), EC 1.6.5.3
   NADH [cytosol] + 4.5 H+ [cytosol] + Ubiquinone-8 [cytosol] ⇌ NAD [cytosol] + 3.5 H+ [extracellular space] + Ubiquinol-8 [cytosol]
   Genes: (peg.1884) or (peg.2637 and peg.2638 and peg.2639 and peg.2640 and peg.2641 and peg.2642 and peg.2643 and peg.2644 and peg.2645 and peg.2646 and peg.2647 and peg.2648 and peg.2649)

464. Pyridoxine:oxygen oxidoreductase (deaminating) (rxn01252), EC 1.1.3.12
   O2 + Pyridoxol → H2O2 + Pyridoxal  (cytosol)
   Genes: peg.3709

465. FACOAL140(ISO) (rxn05247), EC 6.2.1.3
   ATP + CoA + H+ + fa1 → PPi + AMP + fa1coa  (cytosol)
   Genes: (peg.1618) or (peg.2557) or (peg.3299 and peg.3300) or (peg.3859)

466. Isethionate transport via ABC system (rxn05594)
   H2O [cytosol] + ATP [cytosol] + Isethionate [extracellular space] → ADP [cytosol] + Phosphate [cytosol] + H+ [cytosol] + Isethionate [cytosol]
   Genes: (peg.2599) or (peg.3442 and peg.3443 and peg.3445 and peg.3447 and peg.3448 and peg.3449)

467. 3-Phospho-D-glyceroyl phosphate phosphohydrolase (rxn01103), EC 3.6.1.7
   H2O + 1,3-Bisphospho-D-glycerate → Phosphate + 2 H+ + DL-Glycerate 3-phosphate  (cytosol)
   Genes: peg.955

468. NADH dehydrogenase (ubiquinone-8 ) (rxn08975), EC 1.6.5.3
   NADH + H+ + Ubiquinone-8 → NAD + Ubiquinol-8  (cytosol)
   Genes: (peg.2691) or (peg.4538)

469. Dipeptide transport via ABC system (gly-glu) (rxn05534)
   H2O [cytosol] + ATP [cytosol] + gly-glu-L [extracellular space] → ADP [cytosol] + Phosphate [cytosol] + H+ [cytosol] + gly-glu-L [cytosol]
   Genes: (peg.1810) or (peg.4496 and peg.4497) or (peg.4500 and peg.4502 and peg.4503 and peg.4504 and peg.4505 and peg.4506) or (peg.5314)

470. Spermidine-ABC transport (rxn05175), EC 3.6.3.31
   H2O [cytosol] + ATP [cytosol] + Spermidine [extracellular space] → ADP [cytosol] + Phosphate [cytosol] + H+ [cytosol] + Spermidine [cytosol]
   Genes: (peg.204 and peg.205 and peg.206 and peg.207 and peg.296) or (peg.204 and peg.205 and peg.206 and peg.207 and peg.301 and peg.302 and peg.303 and peg.304 and peg.305) or (peg.296 and peg.324 and peg.325 and peg.326 and peg.327) or (peg.296 and peg.3607 and peg.3608 and peg.3609 and peg.3610) or (peg.296 and peg.603 and peg.604 and peg.605 and peg.606 and peg.607) or (peg.301 and peg.302 and peg.303 and peg.304 and peg.305 and peg.324 and peg.325 and peg.326 and peg.327) or (peg.301 and peg.302 and peg.303 and peg.304 and peg.305 and peg.3607 and peg.3608 and peg.3609 and peg.3610) or (peg.301 and peg.302 and peg.303 and peg.304 and peg.305 and peg.603 and peg.604 and peg.605 and peg.606 and peg.607)

471. manganese transport in via proton symport (rxn05618), EC 2.A.55.-.-
   Mn2+ [extracellular space] + H+ [extracellular space] → Mn2+ [cytosol] + H+ [cytosol]
   Genes: (peg.4334) or (peg.810)

472. Urea-1-carboxylate amidohydrolase (rxn00002), EC 3.5.1.54
   H2O + 3 H+ + Allophanate → 2 CO2 + 2 NH3  (cytosol)
   Genes: peg.4510

473. NAD kinase (dTTP) (rxn10060), EC 2.7.1.23
   NAD + TTP ⇌ NADP + dTDP  (cytosol)
   Genes: peg.3088

474. rhamnosyltransferase I (LPS core biosynthesis) (rxn09225)
   dTDP-rhamnose + kdo-phospho-heptosyl-phospho-heptosyl-heptosyl-kdo2-lipidA ⇌ dTDP + inner core oligosaccharide lipid A  (cytosol)
   Genes: INITIALGAPFILLING

475. glucosyltransferase I (LPS core synthesis) (rxn08618), EC 2.4.1.-
   UDP-glucose + inner core oligosaccharide lipid A ⇌ UDP + glucosyl-inner core oligosaccharide lipid A  (cytosol)
   Genes: peg.5007

476. galactosyltransferase I (LPS core synthesis) (rxn08583), EC 2.4.1.-
   UDP-glucose + glucosyl-inner core oligosaccharide lipid A ⇌ UDP + galactosyl-glucosyl-inner core oligosaccharide lipid A  (cytosol)
   Genes: INITIALGAPFILLING

477. glucosyltransferase II (LPS core synthesis) (rxn08619), EC 2.4.1.-
   UDP-glucose + galactosyl-glucosyl-inner core oligosaccharide lipid A ⇌ UDP + glucosyl-galactosyl-glucosyl-inner core oligosaccharide lipid A  (cytosol)
   Genes: INITIALGAPFILLING

478. glucosyltransferase III (LPS core synthesis) (rxn08620), EC 2.4.1.-
   UDP-glucose + glucosyl-galactosyl-glucosyl-inner core oligosaccharide lipid A ⇌ UDP + glucosyl-glucosyl-galactosyl-glucosyl-inner core oligosaccharide lipid A  (cytosol)
   Genes: INITIALGAPFILLING

479. heptosyltransferase IV (LPS core synthesis) (rxn08713), EC 2.4.1.56
   ADP-L-glycero-D-manno-heptose + glucosyl-glucosyl-galactosyl-glucosyl-inner core oligosaccharide lipid A ⇌ ADP + core oligosaccharide lipid A  (cytosol)
   Genes: INITIALGAPFILLING

480. butanoate transport in via proton symport (rxn05683)
   H+ [extracellular space] + Butyrate [extracellular space] ⇌ H+ [cytosol] + Butyrate [cytosol]
   Genes: peg.2002

481. molybdate transport via ABC system (rxn05619), EC 3.6.3.29, 3.A.1.8.-
   H2O [cytosol] + ATP [cytosol] + Molybdate [extracellular space] → ADP [cytosol] + Phosphate [cytosol] + H+ [cytosol] + Molybdate [cytosol]
   Genes: peg.1862 and peg.1863 and peg.1864

482. Glutathione:hydrogen-peroxide oxidoreductase (rxn00205), EC 1.11.1.9
   H2O2 + 2 GSH → 2 H2O + Oxidized glutathione  (cytosol)
   Genes: peg.1288

483. glutathione:NADP+ oxidoreductase (rxn00086), EC 1.8.1.7
   NADP + 2 GSH ⇌ NADPH + H+ + Oxidized glutathione  (cytosol)
   Genes: peg.2025

484. glucuronate transport in via proton symport (rxn05574), EC 2.A.1.14.-
   H+ [extracellular space] + Glucuronate [extracellular space] ⇌ H+ [cytosol] + Glucuronate [cytosol]
   Genes: peg.242

485. sulfoacetate transport via ABC system (rxn05656)
   H2O [cytosol] + ATP [cytosol] + Sulfoacetate [extracellular space] → ADP [cytosol] + Phosphate [cytosol] + H+ [cytosol] + Sulfoacetate [cytosol]
   Genes: (peg.2599) or (peg.3442 and peg.3443 and peg.3445 and peg.3447 and peg.3448 and peg.3449)

486. (S)-3-Hydroxyhexadecanoyl-CoA:NAD+ oxidoreductase (rxn03239), EC 1.1.1.35
   NAD + (S)-3-Hydroxyhexadecanoyl-CoA ⇌ NADH + H+ + 3-Oxopalmitoyl-CoA  (cytosol)
   Genes: peg.5185

487. D-serine transport in/out via proton symport (rxn05649), EC 2.A.3.1.-
   H+ [extracellular space] + D-Serine [extracellular space] ⇌ H+ [cytosol] + D-Serine [cytosol]
   Genes: peg.790

488. L-Histidine-ABC transport (rxn05164), EC 3.6.3.21
   H2O [cytosol] + ATP [cytosol] + L-Histidine [extracellular space] → ADP [cytosol] + Phosphate [cytosol] + H+ [cytosol] + L-Histidine [cytosol]
   Genes: peg.2923 and peg.2924 and peg.2925 and peg.2926

489. potassium transport out via proton antiport (rxn05596), EC 2.A.37.-.-
   H+ [extracellular space] + K+ [cytosol] ⇌ H+ [cytosol] + K+ [extracellular space]
   Genes: (peg.16) or (peg.3210)

490. (S)-Hydroxyoctanoyl-CoA:NAD+ oxidoreductase (rxn03246), EC 1.1.1.35
   NAD + (S)-Hydroxyoctanoyl-CoA ⇌ NADH + H+ + 3-Oxooctanoyl-CoA  (cytosol)
   Genes: peg.5185

491. formate dehydrogenase (quinone-8: 2 protons) (rxn10114), EC 1.2.2.1
   Formate [cytosol] + 3 H+ [cytosol] + Ubiquinone-8 [cytosol] → CO2 [cytosol] + 2 H+ [extracellular space] + Ubiquinol-8 [cytosol]
   Genes: peg.4808 and peg.4809 and peg.5685

492. 4-Nitrophenyl phosphate phosphohydrolase (rxn02166), EC 3.1.3.1
   H2O + 4-Nitrophenyl phosphate → Phosphate + H+ + PNP  (cytosol)
   Genes: peg.3296

493. FACOAL150(anteiso) (rxn05248), EC 6.2.1.3
   ATP + CoA + H+ + fa4 → PPi + AMP + fa4coa  (cytosol)
   Genes: (peg.1618) or (peg.2557) or (peg.3299 and peg.3300) or (peg.3859)

494. (S)-3-hydroxyacyl-CoA:NAD+ oxidoreductase (rxn04750), EC 1.1.1.35
   NAD + (3S)-3-Hydroxyadipyl-CoA ⇌ NADH + H+ + 3-Oxoadipyl-CoA  (cytosol)
   Genes: peg.5185

495. 4-Aminobutyraldehyde:NAD+ oxidoreductase (rxn01459), EC 1.2.1.3
   H2O + NADP + 4-Aminobutanal ⇌ NADPH + 2 H+ + GABA  (cytosol)
   Genes: (peg.1984) or (peg.220) or (peg.367) or (peg.4021) or (peg.4188) or (peg.5309)

496. 4-aminobutanal:NAD+ 1-oxidoreductase (rxn01851), EC 1.2.1.3
   H2O + NAD + 4-Aminobutanal ⇌ NADH + 2 H+ + GABA  (cytosol)
   Genes: (peg.1984) or (peg.220) or (peg.367) or (peg.4021) or (peg.4188) or (peg.5309)

497. (S)-3-Hydroxydodecanoyl-CoA:NAD+ oxidoreductase (rxn03242), EC 1.1.1.35
   NAD + (S)-3-Hydroxydodecanoyl-CoA ⇌ NADH + H+ + 3-Oxododecanoyl-CoA  (cytosol)
   Genes: peg.5185

498. Dipeptide transport via ABC system (cgly) (rxn05539), EC 3.6.3.23, 3.A.1.5.-
   H2O [cytosol] + ATP [cytosol] + Cys-Gly [extracellular space] → ADP [cytosol] + Phosphate [cytosol] + H+ [cytosol] + Cys-Gly [cytosol]
   Genes: (peg.1810) or (peg.4496 and peg.4497) or (peg.4500 and peg.4502 and peg.4503 and peg.4504 and peg.4505 and peg.4506) or (peg.5314)